Valine, leucine and isoleucine biosynthesis in an organism or community that the file does not name
Subsystem of 29914471_MC_GEM (izzymgm/SBMLfiles_kbase), a genome-scale metabolic model of an organism or community that the file does not name. It holds 10 reactions and 8 genes.
The model file names no subsystems; reactions are grouped by the subsystem or pathway that their identifiers have in BiGG, VMH, KEGG or MetaCyc, so a group may be only a fragment of its pathway.

1. VALINE-PYRUVATE-AMINOTRANSFER-RXN, EC 2.6.1.66
   pyruvate + L-valine -> L-alanine + 3-methyl-2-oxobutanoate  (CCO-CYTOSOL)
   Genes: blongannot.CDS.3575 [G18U5-4850]

2. 2-ISOPROPYLMALATESYN-RXN, EC 2.3.3.13
   3-methyl-2-oxobutanoate + acetyl-CoA + H2O -> H+ + (2S)-2-isopropylmalate + CoA  (CCO-CYTOSOL)
   Genes: blongannot.CDS.2190 [G18U5-6352]

3. 3-ISOPROPYLMALISOM-RXN
   (2S)-2-isopropylmalate <-> 2-isopropylmaleate + H2O  (CCO-CYTOSOL)
   Genes: blongannot.CDS.3822 [G18U5-4575] and blongannot.CDS.3823 [G18U5-4574]

4. RXN-8991
   (2R,3S)-3-isopropylmalate <-> 2-isopropylmaleate + H2O  (CCO-CYTOSOL)
   Genes: blongannot.CDS.3822 [G18U5-4575] and blongannot.CDS.3823 [G18U5-4574]

5. ACETOOHBUTSYN-RXN, EC 2.2.1.6
   H+ + pyruvate + 2-oxobutanoate -> (S)-2-aceto-2-hydroxybutanoate + CO2  (CCO-CYTOSOL)
   Genes: blongannot.CDS.2355 [G18U5-6169] and blongannot.CDS.2356 [G18U5-6168]

6. DIHYDROXYMETVALDEHYDRAT-RXN, EC 4.2.1.9
   (R)-2,3-dihydroxy-3-methylpentanoate -> (S)-3-methyl-2-oxopentanoate + H2O  (CCO-CYTOSOL)
   Genes: blongannot.CDS.3531 [G18U5-4898]

7. ACETOLACTSYN-RXN, EC 2.2.1.6
   H+ + 2 pyruvate -> (S)-2-acetolactate + CO2  (CCO-CYTOSOL)
   Genes: blongannot.CDS.2355 [G18U5-6169] and blongannot.CDS.2356 [G18U5-6168]

8. DIHYDROXYISOVALDEHYDRAT-RXN, EC 4.2.1.9
   (2R)-2,3-dihydroxy-3-methylbutanoate -> 3-methyl-2-oxobutanoate + H2O  (CCO-CYTOSOL)
   Genes: blongannot.CDS.3531 [G18U5-4898]

9. 3-ISOPROPYLMALDEHYDROG-RXN
   (2R,3S)-3-isopropylmalate + NAD+ -> (2S)-2-isopropyl-3-oxosuccinate + NADH + H+  (CCO-CYTOSOL)
   Genes: blongannot.CDS.2430 [G18U5-6087]

10. RXN-7800
   H+ + (2S)-2-isopropyl-3-oxosuccinate -> 4-methyl-2-oxopentanoate + CO2  (CCO-CYTOSOL)